Valine, leucine and isoleucine biosynthesis in Bartonella quintana RM-11
Subsystem of KBase model GCF_000294715.1, a genome-scale metabolic model of Bartonella quintana RM-11. It holds 5 reactions and 1 gene.
The model file names no subsystems; reactions are grouped by the subsystem or pathway that their identifiers have in BiGG, VMH, KEGG or MetaCyc, so a group may be only a fragment of its pathway.

1. (S)-2-Aceto-2-hydroxybutanoate:NADP+ oxidoreductase (isomerizing) (rxn03436_c0), EC 1.1.1.86, 5.4.99.3
   2-Aceto-2-hydroxybutanoate ⇌ (R)-3-Hydroxy-3-methyl-2-oxopentanoate  (cytosol)
   Genes: RM11_RS04275
   KEGG R05069

2. (R)-2,3-Dihydroxy-3-methylpentanoate:NADP+ oxidoreductase (isomerizing) (rxn03435_c0), EC 1.1.1.86
   NADP + 2,3-Dihydroxy-3-methylvalerate ⇌ NADPH + H+ + (R)-3-Hydroxy-3-methyl-2-oxopentanoate  (cytosol)
   Genes: RM11_RS04275
   KEGG R05068

3. (R)-2,3-Dihydroxy-3-methylbutanoate:NADP+ oxidoreductase (isomerizing) (rxn03068_c0), EC 1.1.1.86
   NADP + 2,3-Dihydroxy-isovalerate ⇌ NADPH + H+ + 2-Oxo-3-hydroxyisovalerate  (cytosol)
   Genes: RM11_RS04275
   KEGG R04440

4. acetyl-CoA:3-methyl-2-oxobutanoate C-acetyltransferase (thioester-hydrolysing, carboxymethyl-forming) (rxn00902_c0), EC 2.3.3.13, 4.1.3.12
   H2O + Acetyl-CoA + 3-Methyl-2-oxobutanoate → CoA + H+ + 2-Isopropylmalate  (cytosol)
   KEGG R01213

5. (R)-2,3-Dihydroxy-3-methylpentanoate hydro-lyase (rxn03437_c0), EC 4.2.1.9
   2,3-Dihydroxy-3-methylvalerate → H2O + 3MOP  (cytosol)
   KEGG R05070